Pyrimidine metabolism in an organism or community that the file does not name
Subsystem of SRR9274798.asm1 (Gibbons-Lab/2021_microbiome_course_data), a genome-scale metabolic model of an organism or community that the file does not name. It holds 5 reactions and 3 genes.
The model file names no subsystems; reactions are grouped by the subsystem or pathway that their identifiers have in BiGG, VMH, KEGG or MetaCyc, so a group may be only a fragment of its pathway.

reaction | equation | compartment | EC | gene rule | PMID
DCMPDA: DCMP deaminase | DCMP + H2O + H+ -> DUMP + Ammonium | cytosol | 3.5.4.12 | - | -
DCTPD2: DCTP deaminase | CTP + H2O + H+ -> Ammonium + UTP | cytosol | 3.5.4.13 | k141_4_2 | -
RNTR4_2 | Reduced FMN + UTP -> DUTP + FMN C17H19N4O9P + H2O | cytosol | - | k141_21_129 | -
PYK5: Pyruvate kinase(5) | H+ + IDP + Phosphoenolpyruvate -> ITP + Pyruvate | cytosol | 2.7.1.40 | k141_36_24 | -
RNTR3_2 | CTP + Reduced FMN -> DCTP + FMN C17H19N4O9P + H2O | cytosol | - | k141_21_129 | -

Genes: k141_4_2, k141_36_24, k141_21_129